Proline Synthesis in Sinorhizobium meliloti 1021
Subsystem of Sinorhizobium_meliloti_1021_SEED_model (yw595/SEED), a genome-scale metabolic model of Sinorhizobium meliloti 1021. It holds 5 reactions and 6 genes.

1. ATP:L-glutamate 5-phosphotransferase (rxn00179), EC 2.7.2.11
   ATP + L-Glutamate + H+ <-> ADP + L-Glutamyl 5-phosphate  (cytosol)
   Genes: (peg.4400) or (peg.4454)

2. L-Glutamate-5-semialdehyde:NADP+ 5-oxidoreductase (phosphorylationg) (rxn02373), EC 1.2.1.41
   NADPH + L-Glutamyl 5-phosphate -> NADP + Phosphate + L-Glutamate5-semialdehyde  (cytosol)
   Genes: peg.4455

3. L-Proline:NAD+ 5-oxidoreductase (rxn00929), EC 1.5.1.2
   NAD + L-Proline <-> NADH + H+ + 1-Pyrroline-5-carboxylate  (cytosol)
   Genes: (peg.3634) or (peg.4641)

4. L-Proline:NADP+ 5-oxidoreductase (rxn00931), EC 1.5.1.2
   NADP + L-Proline <-> NADPH + H+ + 1-Pyrroline-5-carboxylate  (cytosol)
   Genes: (peg.3634) or (peg.4641)

5. L-Glutamate:NADP+ oxidoreductase (deaminating) (rxn00184), EC 1.4.1.4
   H2O + NADP + L-Glutamate <-> NADPH + NH3 + 2-Oxoglutarate + H+  (cytosol)
   Genes: peg.122

Genes: peg.4400, peg.4454, peg.3634, peg.4641, peg.4455, peg.122